Alanine and Aspartate Metabolism in an organism or community that the file does not name
Subsystem of GCF_022693625.1 (pascalaldo/bigg_models_data), a genome-scale metabolic model of an organism or community that the file does not name. It holds 9 reactions and 16 genes.
The model file names no subsystems; reactions are grouped by the subsystem or pathway that their identifiers have in BiGG, VMH, KEGG or MetaCyc, so a group may be only a fragment of its pathway.

1. Alanine racemase (ALAR), EC 5.1.1.1
   L-Alanine <=> D-Alanine  (cytosol)
   Genes: CLOINNGCF_022693625_08995 or CLOINNGCF_022693625_10470 or CLOINNGCF_022693625_13755 or CLOINNGCF_022693625_15460
   Rhea 20249, 20250; KEGG R00401; MetaNetX MNXR95693

2. L-alanine transaminase (ALATA_L), EC 2.6.1.2
   2-Oxoglutarate + L-Alanine <=> L-Glutamate + Pyruvate  (cytosol)
   Genes: CLOINNGCF_022693625_04240 or CLOINNGCF_022693625_18135
   Rhea 19453, 19454; KEGG R00258; MetaNetX MNXR95698

3. Aspartate transaminase (ASPTA), EC 2.6.1.1
   2-Oxoglutarate + L-Aspartate <=> L-Glutamate + Oxaloacetate  (cytosol)
   Genes: CLOINNGCF_022693625_13600 or CLOINNGCF_022693625_21080
   Rhea 21824, 21825; KEGG R00355; MetaNetX MNXR96079

4. E L-alanine-alpha-keto acid aminotransferase (ASPTA6), EC 2.6.1.12
   L-Alanine + Oxaloacetate <=> L-Aspartate + Pyruvate  (cytosol)
   Genes: CLOINNGCF_022693625_11440
   KEGG R00400; MetaNetX MNXR96100

5. Asparagine synthase (glutamine-hydrolysing) (ASNS1), EC 6.3.5.4
   L-Aspartate + ATP + L-Glutamine + H2O => AMP + L-Asparagine + L-Glutamate + H+ + Diphosphate  (cytosol)
   Genes: CLOINNGCF_022693625_07820 or CLOINNGCF_022693625_17590 or CLOINNGCF_022693625_21465
   Rhea 12228, 12229; KEGG R00578; MetaNetX MNXR96059

6. L-asparaginase (ASNN), EC 3.5.1.1, 3.5.1.38, 3.5.5.4
   L-Asparagine + H2O => L-Aspartate + Ammonium  (cytosol)
   Genes: CLOINNGCF_022693625_07820 or CLOINNGCF_022693625_11715
   Rhea 21016, 21017; KEGG R00485; MetaNetX MNXR96056

7. Asparagine synthetase (ASNS2), EC 6.3.1.1, 6.3.5.4
   L-Aspartate + ATP + Ammonium => AMP + L-Asparagine + H+ + Diphosphate  (cytosol)
   Genes: CLOINNGCF_022693625_00905
   Rhea 11372, 11373; KEGG R00483; MetaNetX MNXR96060

8. Aspartate racemase (ASPR), EC 5.1.1.13
   D-Aspartate <=> L-Aspartate  (cytosol)
   Genes: CLOINNGCF_022693625_03190
   Rhea 14973, 14974; KEGG R00491; MetaNetX MNXR96097

9. L-aspartase (ASPT), EC 4.3.1.1
   L-Aspartate => Fumarate + Ammonium  (cytosol)
   Genes: CLOINNGCF_022693625_21410
   Rhea 16601, 16602; KEGG R00490; MetaNetX MNXR96099

Genes: CLOINNGCF_022693625_08995, CLOINNGCF_022693625_10470, CLOINNGCF_022693625_13755, CLOINNGCF_022693625_15460, CLOINNGCF_022693625_04240, CLOINNGCF_022693625_18135, CLOINNGCF_022693625_07820, CLOINNGCF_022693625_11715, CLOINNGCF_022693625_17590, CLOINNGCF_022693625_21465, CLOINNGCF_022693625_00905, CLOINNGCF_022693625_03190, CLOINNGCF_022693625_21410, CLOINNGCF_022693625_13600, CLOINNGCF_022693625_21080, CLOINNGCF_022693625_11440